Path2Models BMID000000141110: Starch and sucrose metabolism
Organism: Laribacter hongkongensis (strain HLHK9)
5 reactions and 8 genes.
The model assigns no subsystems; reactions are grouped by the KEGG pathway of their KEGG reaction, so a group may be only a fragment of its pathway. Arrows are two-way because the pipeline did not curate directions.

reaction | equation | compartment | EC | gene rule | PMID
alpha-D-Glucose 6-phosphate ketol-isomerase | beta-D-fructofuranose 6-phosphate(2-) <-> alpha-D-glucose 6-phosphate(2-) | intracellular | 5.3.1.9 | LHK_02316 or MetaCyc_GHO5_2346_MONOMER | -
alpha-D-Glucose 1-phosphate 1,6-phosphomutase | alpha-D-glucose 6-phosphate(2-) <-> alpha-D-glucose 1-phosphate(2-) | intracellular | 5.4.2.10, 5.4.2.2, 5.4.2.5, 5.4.2.6, 5.4.2.8 | LHK_01493 | -
UTP:alpha-D-glucose-1-phosphate uridylyltransferase | H(+) + diphosphate(3-) + UDP-D-glucose(2-) <-> H(+) + UTP (3-) + alpha-D-glucose 1-phosphate(2-) | intracellular | 2.7.7.9 | LHK_02876 or MetaCyc_GHO5_2932_MONOMER | -
CTP:alpha-D-glucose-1-phosphate cytidylyltransferase | H(+) + diphosphate(3-) + CDP-D-glucose(2-) <-> H(+) + CTP(3-) + alpha-D-glucose 1-phosphate(2-) | intracellular | 2.7.7.33 | LHK_02714 or MetaCyc_GHO5_2759_MONOMER | -
ATP:D-fructose 6-phosphotransferase | H(+) + ADP + beta-D-fructofuranose 6-phosphate(2-) <-> beta-D-fructofuranose + ATP | intracellular | 2.7.1.1, 2.7.1.4 | LHK_00113 | -